Methionine Biosynthesis in Nitrosomonas europaea ATCC 19718
Subsystem of Nitrosomonas_europaea_ATCC_19718_SEED_model (yw595/SEED), a genome-scale metabolic model of Nitrosomonas europaea ATCC 19718. It holds 14 reactions and 12 genes.

reaction | equation | compartment | EC | gene rule | PMID
5-methyltetrahydrofolate:NAD+ oxidoreductase | NAD + 5-Methyltetrahydrofolate <-> NADH + H+ + 5-10-Methylenetetrahydrofolate | cytosol | 1.5.1.20 | peg.641 | -
5-methyltetrahydrofolate:NADP+ oxidoreductase | NADP + 5-Methyltetrahydrofolate <-> NADPH + H+ + 5-10-Methylenetetrahydrofolate | cytosol | 1.5.1.20 | peg.641 | -
S-Adenosyl-L-homocysteine hydrolase | H2O + S-Adenosyl-homocysteine <-> Homocysteine + Adenosine | cytosol | 3.3.1.1 | peg.640 | -
O-Acetyl-L-homoserine acetate-lyase (adding methanethiol) | H2S2O3 + O-Acetyl-L-homoserine + trdrd <-> Acetate + Sulfite + Homocysteine + trdox | cytosol | 2.5.1.49 | (peg.1628) or (peg.678) | -
5-Methyltetrahydrofolate:L-homocysteine S-methyltransferase | Homocysteine + 5-Methyltetrahydrofolate <-> L-Methionine + Tetrahydrofolate | cytosol | 2.1.1.14 | peg.1557 | -
5-Methyltetrahydropteroyltri-L-glutamate:L-homocysteine | Homocysteine + 5-Methyltetrahydropteroyltri-L-glutamate <-> L-Methionine + Tetrahydropteroyltri-L-glutamate | cytosol | 2.1.1.14 | peg.1376 | -
ATP:L-methione S-adenosyltransferase | H2O + ATP + L-Methionine -> Phosphate + PPi + S-Adenosyl-L-methionine | cytosol | 2.5.1.6 | peg.639 | -
O-Succinyl-L-homoserine succinate-lyase (adding cysteine) | H2S + O-Succinyl-L-homoserine <-> Succinate + H+ + Homocysteine | cytosol | 2.5.1.48 | (peg.1628) or (peg.678) | -
L-Homoserine:NADP+ oxidoreductase | NADP + L-Homoserine <-> NADPH + H+ + L-Aspartate4-semialdehyde | cytosol | 1.1.1.3 | peg.2263 | -
serine O-acetyltransferase | Acetyl-CoA + L-Serine -> CoA + O-Acetyl-L-serine | cytosol | 2.3.1.30 | peg.1626 | -
ATP:L-homoserine O-phosphotransferase | ATP + L-Homoserine <-> ADP + O-Phospho-L-homoserine | cytosol | 2.7.1.39 | peg.1411 | -
S-Adenosyl-L-homocysteine homocysteinylribohydrolase | H2O + S-Adenosyl-homocysteine <-> Adenine + S-Ribosylhomocysteine | cytosol | 3.2.2.9 | peg.1123 | -
Acetyl-CoA:L-homoserine O-acetyltransferase | Acetyl-CoA + L-Homoserine -> CoA + O-Acetyl-L-homoserine | cytosol | 2.3.1.31 | peg.2089 | -
O-Acetyl-L-homoserine acetate-lyase (adding methanethiol) | H2S + O-Acetyl-L-homoserine -> Acetate + H+ + Homocysteine | cytosol | 2.5.1.49 | (peg.1628) or (peg.678) | -

Genes: peg.1628, peg.678, peg.641, peg.640, peg.1557, peg.1376, peg.2263, peg.1626, peg.1411, peg.1123, peg.2089, peg.639